Pathway: Nitrogen cycle - Shigella dysenteriae Sd197
KEGG pathway sdy01310
Organism: Shigella dysenteriae Sd197 (Prokaryotes > Bacteria > Enterobacteria > Shigella)
The steps and any description are KEGG's general ones. This genome's genes are matched to them by orthology.
Class: Pathway map

Dissimilatory nitrate reduction, nitrate => ammonia (module M00530, complete in this genome):
(1) Nitrate => Nitrite. Nitrite + Acceptor + H2O <=> Nitrate + Reduced acceptor (R00798, EC 1.7.99.-). Catalysed by nitrate reductase / nitrite oxidoreductase, alpha subunit: narG (SDY_1279); nitrate reductase / nitrite oxidoreductase, beta subunit: narH (SDY_1280), narY (SDY_1651); nitrate reductase gamma subunit: narI (SDY_1282), narV (SDY_1653); nitrate reductase (cytochrome): napA (SDY_0872); nitrate reductase (cytochrome), electron transfer subunit: napB (SDY_0875). Alternatively: Nitrate + Hydroquinone <=> Nitrite + Quinone + H2O (R09497, EC 1.7.5.1). Catalysed by nitrate reductase / nitrite oxidoreductase, alpha subunit: narG; nitrate reductase / nitrite oxidoreductase, beta subunit: narH, narY; nitrate reductase gamma subunit: narI, narV. Alternatively: 2 Ferrocytochrome + Nitrate <=> 2 Ferricytochrome + Nitrite + H2O (R03071, EC 1.9.6.1). Catalysed by nitrate reductase (cytochrome): napA.
(2) Nitrite => Ammonia. Ammonia + 3 NAD+ + 2 H2O <=> Nitrite + 3 NADH + 3 H+ (R00787, EC 1.7.1.15). Catalysed by nitrite reductase (NADH) large subunit: nirB (SDY_3527); nitrite reductase (NADH) small subunit: nirD (SDY_3528).

Modules complete in this genome:
* Dissimilatory nitrate reduction, nitrate => ammonia (M00530)
